Metabolism of xenobiotics by cytochrome P450 in Francisella tularensis subsp. novicida PA10-7858
Subsystem of 1386968.3 (emmamglass/Bacterial_Pathogens_GENRE_Database), a genome-scale metabolic model of Francisella tularensis subsp. novicida PA10-7858. It holds 24 reactions and 6 genes.
The model file names no subsystems; reactions are grouped by the subsystem or pathway that their identifiers have in BiGG, VMH, KEGG or MetaCyc, so a group may be only a fragment of its pathway.
Identifiers like calo:Cal7507_4477 are KEGG genes, often of other species, which seem to stand in for this genome's matching genes.

reaction | equation | compartment | EC | gene rule | PMID
glutathione-S-transferase | 2,3-Epoxyaflatoxin B1 + GSH <=> Aflatoxin B1exo-8,9-epoxide-GSH | cytosol | 2.5.1.18 | calo:Cal7507_4477 or cep:Cri9333_1664 or samy:DB32_006865 | -
1,1-Dichloroethylene-Epoxide:Glutathione S-(Chloroepoxyethyl)Transferase [2-(S-Glutathionyl)Acetyl-Chloride-Forming] | 2,2-Dichlorooxirane + GSH <=> 2-(S-Glutathionyl)acetyl chloride + Cl- + H+ | cytosol | 2.5.1.18 | calo:Cal7507_4477 or cep:Cri9333_1664 or samy:DB32_006865 | -
Trichloroethene:Glutathione S-(1,2-Dichlorovinyl)Transferase | TCE + GSH <=> DCVG + H+ + Cl- | cytosol | 2.5.1.18 | calo:Cal7507_4477 or cep:Cri9333_1664 or samy:DB32_006865 | -
2-(S-Glutathionyl)Acetyl-Chloride:Glutathione 2-(S-Glutathionyl)Acetyltransferase | GSH + 2-(S-Glutathionyl)acetyl chloride <=> 2-(S-Glutathionyl)acetyl glutathione + H+ + Cl- | cytosol | 2.5.1.18 | calo:Cal7507_4477 or cep:Cri9333_1664 or samy:DB32_006865 | -
Chloroacetyl-Chloride:Glutathione S-Chloroacetyltransferase | Chloroacetyl chloride + GSH <=> S-(2-Chloroacetyl)glutathione + H+ + Cl- | cytosol | 2.5.1.18 | calo:Cal7507_4477 or cep:Cri9333_1664 or samy:DB32_006865 | -
1-Nitro-5-Hydroxy-6-Glutathionyl-5,6-Dihydronaphthalene Glutathione-Lyase (Epoxide-Forming) | 1-Nitronaphthalene-5,6-oxide + GSH <=> 1-Nitro-5-hydroxy-6-glutathionyl-5,6-dihydronaphthalene | cytosol | 2.5.1.18 | calo:Cal7507_4477 or cep:Cri9333_1664 or samy:DB32_006865 | -
1-Nitro-7-Hydroxy-8-Glutathionyl-7,8-Dihydronaphthalene Glutathione-Lyase (Epoxide-Forming) | 1-Nitronaphthalene-7,8-oxide + GSH <=> 1-Nitro-7-hydroxy-8-glutathionyl-7,8-dihydronaphthalene | cytosol | 2.5.1.18 | calo:Cal7507_4477 or cep:Cri9333_1664 or samy:DB32_006865 | -
2,3-Dihydro-2-S-Glutathionyl-3-Hydroxy Bromobenzene Glutathione-Lyase (Epoxide-Forming) | Bromobenzene-2,3-oxide + GSH <=> 2,3-Dihydro-2-S-glutathionyl-3-hydroxy bromobenzene | cytosol | 2.5.1.18 | calo:Cal7507_4477 or cep:Cri9333_1664 or samy:DB32_006865 | -
7,8-dihydro-7-hydroxy-8-S-glutathionyl-benzo[a]pyrene hydrolase | Benzo[a]pyrene-cis-7,8-dihydrodiol + GSH <=> 7,8-Dihydro-7-hydroxy-8-S-glutathionyl-benzo[a]pyrene + H2O | cytosol | 2.5.1.18 | calo:Cal7507_4477 or cep:Cri9333_1664 or samy:DB32_006865 | -
(1S)-Hydroxy-(2S)-Glutathionyl-1,2-Dihydronaphthalene Glutathione-Lyase (Epoxide-Forming) | (1S,2R)-Naphthalene epoxide + GSH <=> (1S)-Hydroxy-(2S)-glutathionyl-1,2-dihydronaphthalene | cytosol | 2.5.1.18 | calo:Cal7507_4477 or cep:Cri9333_1664 or samy:DB32_006865 | -
S-(2,2-Dichloro-1-Hydroxy)Ethyl-Glutathione 2,2-Dichloroacetaldehyde-Lyase (Glutathione-Forming) | 2,2-Dichloroacetaldehyde + GSH <=> S-(2,2-Dichloro-1-hydroxy)ethyl glutathione | cytosol | 2.5.1.18 | calo:Cal7507_4477 or cep:Cri9333_1664 or samy:DB32_006865 | -
4,5-Dihydro-4-Hydroxy-5-S-Glutathionyl-Benzo[A]Pyrene Glutathione-Lyase (Epoxide-Forming) | Benzo[a]pyrene-4,5-oxide + GSH <=> 4,5-Dihydro-4-hydroxy-5-S-glutathionyl-benzo[a]pyrene | cytosol | 2.5.1.18 | calo:Cal7507_4477 or cep:Cri9333_1664 or samy:DB32_006865 | -
2-Bromoacetaldehyde:Glutathione S-(Formylmethyl)Transferase | 2-Bromoacetaldehyde + GSH <=> HBr + S-(Formylmethyl)glutathione + H+ | cytosol | 2.5.1.18 | calo:Cal7507_4477 or cep:Cri9333_1664 or samy:DB32_006865 | -
1,2-Dibromoethane:Glutathione Ethylenetransferase | 1,2-Dibromoethane + GSH <=> Glutathione episulfonium ion + H+ + 2 HBr | cytosol | 2.5.1.18 | calo:Cal7507_4477 or cep:Cri9333_1664 or samy:DB32_006865 | -
(1R)-Glutathionyl-(2R)-Hydroxy-1,2-Dihydronaphthalene Glutathione-Lyase (Epoxide-Forming) | GSH + (1S,2R)-Naphthalene epoxide <=> (1R)-Glutathionyl-(2R)-hydroxy-1,2-dihydronaphthalene | cytosol | 2.5.1.18 | calo:Cal7507_4477 or cep:Cri9333_1664 or samy:DB32_006865 | -
3,4-Dihydro-3-Hydroxy-4-S-Glutathionyl Bromobenzene Glutathione-Lyase (Epoxide-Forming) | Bromobenzene-3,4-oxide + GSH <=> 3,4-Dihydro-3-hydroxy-4-S-glutathionyl bromobenzene | cytosol | 2.5.1.18 | calo:Cal7507_4477 or cep:Cri9333_1664 or samy:DB32_006865 | -
1-Nitro-5-Glutathionyl-6-Hydroxy-5,6-Dihydronaphthalene Glutathione-Lyase (Epoxide-Forming) | GSH + 1-Nitronaphthalene-5,6-oxide <=> 1-Nitro-5-glutathionyl-6-hydroxy-5,6-dihydronaphthalene | cytosol | 2.5.1.18 | calo:Cal7507_4477 or cep:Cri9333_1664 or samy:DB32_006865 | -
(1R)-Hydroxy-(2R)-Glutathionyl-1,2-Dihydronaphthalene Glutathione-Lyase (Epoxide-Forming) | (1R,2S)-Naphthalene epoxide + GSH <=> (1R)-Hydroxy-(2R)-glutathionyl-1,2-dihydronaphthalene | cytosol | 2.5.1.18 | calo:Cal7507_4477 or cep:Cri9333_1664 or samy:DB32_006865 | -
1-Nitro-7-Glutathionyl-8-Hydroxy-7,8-Dihydronaphthalene Glutathione-Lyase (Epoxide-Forming) | GSH + 1-Nitronaphthalene-7,8-oxide <=> 1-Nitro-7-glutathionyl-8-hydroxy-7,8-dihydronaphthalene | cytosol | 2.5.1.18 | calo:Cal7507_4477 or cep:Cri9333_1664 or samy:DB32_006865 | -
Trichloroethanol:NAD+ oxidoreductase | Chloral hydrate + NADH + H+ <=> Trichloroethanol + H2O + NAD | cytosol | 1.1.1.1 | fcf:FNFX1_0402 or efa:EF0111 | -
R09415 | 6-[2,3-Dihydroxy-1-(hydroxymethyl)propyl]-1,2-dihydro-7-hydroxy-9-methoxy-cyclopenta[c][1]benzopyran-3,4-dione => 2 H+ + alpha-(1,2-Dihydroxyethyl)-1,2,3,4-tetrahydro-7-hydroxy-9-methoxy-3,4-dioxocyclopenta[c][1]benzopyran-6-acetaldehyde | cytosol | - | mbj:KQ51_00727 | -
R09413 | alpha-(1,2-Dihydroxyethyl)-1,2,3,4-tetrahydro-7-hydroxy-9-methoxy-3,4-dioxocyclopenta[c][1]benzopyran-6-acetaldehyde => 2 H+ + Aflatoxin B1 dialdehyde | cytosol | - | mbj:KQ51_00727 | -
R09414 | 6-[2,3-Dihydroxy-1-(hydroxymethyl)propyl]-1,2-dihydro-7-hydroxy-9-methoxy-cyclopenta[c][1]benzopyran-3,4-dione => 2 H+ + 1,2,3,4-Tetrahydro-alpha,7-dihydroxy-beta-(hydroxymethyl)-9-methoxy-3,4-dioxocyclopenta[c][1]benzopyran-6-propanal | cytosol | - | mbj:KQ51_00727 | -
R09412 | 1,2,3,4-Tetrahydro-alpha,7-dihydroxy-beta-(hydroxymethyl)-9-methoxy-3,4-dioxocyclopenta[c][1]benzopyran-6-propanal => Aflatoxin B1 dialdehyde + 2 H+ | cytosol | - | mbj:KQ51_00727 | -

Genes: calo:Cal7507_4477, cep:Cri9333_1664, samy:DB32_006865, fcf:FNFX1_0402, efa:EF0111, mbj:KQ51_00727